Tetracycline biosynthesis in Rhodobacter sphaeroides (strain ATCC 17029 / ATH 2.4.9)
Subsystem of Path2Models BMID000000141445, a genome-scale metabolic model of Rhodobacter sphaeroides (strain ATCC 17029 / ATH 2.4.9). It holds 1 reaction and 4 genes.
The model assigns no subsystems; reactions are grouped by the KEGG pathway of their KEGG reaction, so a group may be only a fragment of its pathway. Arrows are two-way because the pipeline did not curate directions.

1. Acetyl-CoA:carbon-dioxide ligase (ADP-forming) (MNXR358_i), EC 6.4.1.2
   H(+) + malonyl-CoA(5-) + ADP + phosphate <=> acetyl-CoA(4-) + ATP + bicarbonate  (intracellular)
   Genes: Rsph17029_0419 or Rsph17029_1823 or Rsph17029_1824 or Rsph17029_2588

Genes: Rsph17029_0419, Rsph17029_1823, Rsph17029_1824, Rsph17029_2588